AGORA2 Escherichia coli P0302308 2: Starch and sucrose metabolism
Organism: Escherichia coli P0302308 2
20 reactions and 14 genes.

1. Amylomaltase (maltotriose) (AMALT1), EC 2.4.1.25
   Maltose + maltotriose => D-glucose + Maltotetraose  (cytosol)
   Genes: ECP03023082_RS18910

2. Maltose phosphorylase (MLTP4), EC 2.4.1.8
   Maltose + hydrogenphosphate <=> beta D-Glucose 1-phosphate + D-glucose  (cytosol)
   Genes: ECP03023082_RS07850 and ECP03023082_RS07850

3. alpha,alpha-Trehalose:orthophosphate beta-D-glucosyltransferase (TREGLUDR2), EC 2.4.1.64
   hydrogenphosphate + Trehalose <=> beta D-Glucose 1-phosphate + D-glucose  (cytosol)
   Genes: ECP03023082_RS07850 and ECP03023082_RS07850

4. Amylomaltase (maltotetraose) (AMALT2), EC 2.4.1.25
   Maltose + Maltotetraose => D-glucose + maltopentaose  (cytosol)
   Genes: ECP03023082_RS18910

5. Amylomaltase (maltopentaose) (AMALT3), EC 2.4.1.25
   Maltose + maltopentaose => D-glucose + Maltohexaose  (cytosol)
   Genes: ECP03023082_RS18910

6. Amylomaltase (maltohexaose) (AMALT4), EC 2.4.1.25
   Maltose + Maltohexaose => D-glucose + maltoheptaose  (cytosol)
   Genes: ECP03023082_RS18910

7. Maltodextrin phosphorylase (maltoheptaose) (MLTP3), EC 2.4.1.1
   maltoheptaose + hydrogenphosphate <=> D-Glucose 1-phosphate + Maltohexaose  (cytosol)
   Genes: ECP03023082_RS18915

8. Maltodextrin phosphorylase (maltopentaose) (MLTP1), EC 2.4.1.1
   maltopentaose + hydrogenphosphate <=> D-Glucose 1-phosphate + Maltotetraose  (cytosol)
   Genes: ECP03023082_RS18915

9. Maltodextrin phosphorylase (maltohexaose) (MLTP2), EC 2.4.1.1
   Maltohexaose + hydrogenphosphate <=> D-Glucose 1-phosphate + maltopentaose  (cytosol)
   Genes: ECP03023082_RS18915

10. 1,4-beta-D-Glucan glucohydrolase, reversible (BGLAr), EC 3.2.1.21
   cellobiose + Water <=> 2 beta D-glucose  (cytosol)
   Genes: ECP03023082_RS11885

11. glycogen synthase (ADPGlc) (GLCS1), EC 2.4.1.21
   ADP alpha-D-glucoside(2-) => ADP + Glycogen + proton  (cytosol)
   Genes: ECP03023082_RS18985

12. glycogen phosphorylase (GLCP)
   Glycogen + hydrogenphosphate => D-Glucose 1-phosphate  (cytosol)
   Genes: ECP03023082_RS18915 or ECP03023082_RS18980

13. Alpha-Glucosidase (MALT), EC 3.2.1.20
   Water + Maltose => 2 D-glucose  (cytosol)
   Genes: ECP03023082_RS01960

14. maltose-6-phosphate hydrolase (MALT6PH), EC 3.2.1.122
   Water + Maltose 6-phosphate => D-Glucose 6-phosphate + D-glucose  (cytosol)

15. alpha,alpha-trehalose-phosphate synthase (UDP-forming) (TRE6PS), EC 2.4.1.15
   D-Glucose 6-phosphate + UDPglucose => proton + alpha,alpha-Trehalose 6-phosphate + UDP  (cytosol)
   Genes: ECP03023082_RS10655

16. trehalose-6-phosphate hydrolase (TRE6PH), EC 3.2.1.93
   Water + alpha,alpha-Trehalose 6-phosphate => D-Glucose 6-phosphate + D-glucose  (cytosol)
   Genes: ECP03023082_RS23450

17. trehalose-phosphatase (TRE6PP), EC 3.1.3.12
   Water + alpha,alpha-Trehalose 6-phosphate => hydrogenphosphate + Trehalose  (cytosol)
   Genes: ECP03023082_RS10660

18. Alpha, Alpha-Trehalase (TREH), EC 3.2.1.28
   Water + Trehalose => 2 D-glucose  (cytosol)
   Genes: ECP03023082_RS07210 or ECP03023082_RS19600

19. maltose O-acetyltransferase (MALTATr), EC 2.3.1.79
   Acetyl-CoA + Maltose <=> Acetyl-maltose + Coenzyme A  (cytosol)
   Genes: ECP03023082_RS02260

20. UDPglucose Pyrophosphohydrolase (UDPGP), EC 3.6.1.45, 3.6.1.8, 3.6.1.9
   Water + UDPglucose => D-Glucose 1-phosphate + 2 proton + UMP  (cytosol)
   Genes: ECP03023082_RS02370

Genes: ECP03023082_RS18910, ECP03023082_RS11885, ECP03023082_RS18915, ECP03023082_RS18980, ECP03023082_RS18985, ECP03023082_RS01960, ECP03023082_RS02260, ECP03023082_RS07850, ECP03023082_RS23450, ECP03023082_RS10660, ECP03023082_RS10655, ECP03023082_RS07210, ECP03023082_RS19600, ECP03023082_RS02370